# Cardiolipin Biosynthesis CL(10:0/i-17:0/i-19:0/20:0) (PW258185)

Organism: Mus musculus
Category: Metabolic
Propagated by homology from PW183713

## Summary
Cardiolipin (CL) is an important component of the inner mitochondrial membrane where it constitutes about 20% of the total lipid composition. It is essential for the optimal function of numerous enzymes that are involved in mitochondrial energy metabolism (Wikipedia). Cardiolipin biosynthesis occurs mainly in the mitochondria, but there also exists an alternative synthesis route for CDP-diacylglycerol that takes place in the endoplasmic reticulum. This second route may supplement this pathway. All membrane-localized enzymes are coloured dark green in the image. First, dihydroxyacetone phosphate (or glycerone phosphate) from glycolysis is used by the cytosolic enzyme glycerol-3-phosphate dehydrogenase [NAD(+)] to synthesize sn-glycerol 3-phosphate. Second, the mitochondrial outer membrane enzyme glycerol-3-phosphate acyltransferase esterifies an acyl-group to the sn-1 position of sn-glycerol 3-phosphate to form 1-acyl-sn-glycerol 3-phosphate (lysophosphatidic acid or LPA). Third, the enzyme 1-acyl-sn-glycerol-3-phosphate acyltransferase converts LPA into phosphatidic acid (PA or 1,2-diacyl-sn-glycerol 3-phosphate) by esterifying an acyl-group to the sn-2 position of the glycerol backbone. PA is then transferred to the inner mitochondrial membrane to continue cardiolipin synthesis. Fourth, magnesium-dependent phosphatidate cytidylyltransferase catalyzes the conversion of PA into CDP-diacylglycerol. Fifth, CDP-diacylglycerol--glycerol-3-phosphate 3-phosphatidyltransferase synthesizes phosphatidylglycerophosphate (PGP). Sixth, phosphatidylglycerophosphatase and protein-tyrosine phosphatase dephosphorylates PGP to form phosphatidylglycerol (PG). Last, cardiolipin synthase catalyzes the synthesis of cardiolipin by transferring a phosphatidyl group from a second CDP-diacylglycerol to PG. It requires a divalent metal cation cofactor.

## Reactions among these elements
1. Dihydroxyacetone phosphate + NADH => Glycerol 3-phosphate + NAD; enzyme: Glycerol-3-phosphate dehydrogenase [NAD(+)], cytoplasmic (Gpd1)
2. Decanoyl-CoA + Glycerol 3-phosphate => Coenzyme A + LysoPA(10:0/0:0); enzyme: Glycerol-3-phosphate acyltransferase (Gpam), glycerol-3-phosphate acyltransferase
3. LysoPA(10:0/0:0) + Isoheptadecanoyl-CoA => Coenzyme A + PA(10:0/i-17:0); enzyme: 1-Acyl-sn-glycerol-3-phosphate acyltransferase epsilon

## Proteins
Glycerol-3-phosphate dehydrogenase [NAD(+)], cytoplasmic (Gpd1, P13707); Glycerol-3-phosphate dehydrogenase [NAD(+)], cytoplasmic (Gpd1, Q5DTS5); 1-Acyl-sn-glycerol-3-phosphate acyltransferase epsilon (Agpat5, Q9D1E8); 1-acyl-sn-glycerol-3-phosphate acyltransferase epsilon (Agpat5, Q8CGN6); Phosphatidate cytidylyltransferase 2 (Cds2, Q99L43); Phosphatidate cytidylyltransferase 2 (Cds2, Q6NSU1); CDP-diacylglycerol--glycerol-3-phosphate 3-phosphatidyltransferase, mitochondrial (Pgs1, Q8BHF7); CDP-diacylglycerol--glycerol-3-phosphate 3-phosphatidyltransferase, mitochondrial (Pgs1, Q8R4R7); Phosphatidylglycerophosphatase and protein-tyrosine phosphatase 1 (Ptpmt1, Q66GT5); Phosphatidylglycerophosphatase and protein-tyrosine phosphatase 1 (Ptpmt1, Q9D622); Glycerol-3-phosphate acyltransferase

## Genes in the diagram
Gpam

## Metabolites
Coenzyme A; Cytidine monophosphate; Cytidine triphosphate; Decanoyl-CoA; Dihydroxyacetone phosphate; Glycerol 3-phosphate; Hydrogen Ion; Isoheptadecanoyl-CoA; LysoPA(10:0/0:0); NAD; NADH; PA(10:0/i-17:0); PG(16:0/16:0); Phosphate; Pyrophosphate; Water